2-methylpropene degradation in an organism or community that the file does not name
Subsystem of Andres (Talon-Jost/SynCom), a genome-scale metabolic model of an organism or community that the file does not name. It holds 26 reactions and 11 genes.

1. Acetyl-CoA:acetyl-CoA C-acetyltransferase (rxn00178_c0), EC 2.3.1.16, 2.3.1.9
   2 Acetyl-CoA <=> CoA + Acetoacetyl-CoA  (cytosol)
   Genes: gnl_DSMZ_unitig_0_quiver_consensus_1513526_1514725 or gnl_DSMZ_unitig_0_quiver_consensus_2000494_2001696 or gnl_DSMZ_unitig_0_quiver_consensus_2124950_2126107 or gnl_DSMZ_unitig_0_quiver_consensus_2321746_2320571 or gnl_DSMZ_unitig_0_quiver_consensus_3199167_3200357 or gnl_DSMZ_unitig_0_quiver_consensus_4998920_4997742
   KEGG R00238; MetaNetX MNXR95194

2. (S)-3-Hydroxybutanoyl-CoA:NAD+ oxidoreductase (rxn01451_c0), EC 1.1.1.35
   NAD + (S)-3-Hydroxybutyryl-CoA <=> H+ + NADH + Acetoacetyl-CoA  (cytosol)
   Genes: gnl_DSMZ_unitig_0_quiver_consensus_2001733_2003865 or gnl_DSMZ_unitig_0_quiver_consensus_2122759_2124903
   KEGG R01975; MetaNetX MNXR100541

3. butanoyl-CoA:acetyl-CoA C-butanoyltransferase (rxn00874_c0), EC 2.3.1.16
   Acetyl-CoA + Butyryl-CoA <=> CoA + 3-Oxohexanoyl-CoA  (cytosol)
   Genes: gnl_DSMZ_unitig_0_quiver_consensus_3199167_3200423
   KEGG R01177; MetaNetX MNXR95196

4. (S)-Hydroxyhexanoyl-CoA:NAD+ oxidoreductase (rxn03249_c0), EC 1.1.1.35
   NAD + (S)-Hydroxyhexanoyl-CoA <=> H+ + NADH + 3-Oxohexanoyl-CoA  (cytosol)
   Genes: gnl_DSMZ_unitig_0_quiver_consensus_2001733_2003865 or gnl_DSMZ_unitig_0_quiver_consensus_2122759_2124903
   KEGG R04748; MetaNetX MNXR100543

5. (S)-3-Hydroxyhexadecanoyl-CoA:NAD+ oxidoreductase (rxn03239_c0), EC 1.1.1.35
   NAD + (S)-3-Hydroxyhexadecanoyl-CoA <=> H+ + NADH + 3-Oxopalmitoyl-CoA  (cytosol)
   Genes: gnl_DSMZ_unitig_0_quiver_consensus_2001733_2003865 or gnl_DSMZ_unitig_0_quiver_consensus_2122759_2124903
   KEGG R04737; MetaNetX MNXR100548

6. (S)-3-Hydroxydodecanoyl-CoA:NAD+ oxidoreductase (rxn03242_c0), EC 1.1.1.35
   NAD + (S)-3-Hydroxydodecanoyl-CoA <=> H+ + NADH + 3-Oxododecanoyl-CoA  (cytosol)
   Genes: gnl_DSMZ_unitig_0_quiver_consensus_2001733_2003865 or gnl_DSMZ_unitig_0_quiver_consensus_2122759_2124903
   KEGG R04741; MetaNetX MNXR100546

7. (S)-Hydroxydecanoyl-CoA:NAD+ oxidoreductase (rxn03244_c0), EC 1.1.1.35
   NAD + (S)-Hydroxydecanoyl-CoA <=> H+ + NADH + 3-Oxodecanoyl-CoA  (cytosol)
   Genes: gnl_DSMZ_unitig_0_quiver_consensus_2001733_2003865 or gnl_DSMZ_unitig_0_quiver_consensus_2122759_2124903
   KEGG R04743; MetaNetX MNXR100545

8. (S)-Hydroxyoctanoyl-CoA:NAD+ oxidoreductase (rxn03246_c0), EC 1.1.1.35
   NAD + (S)-Hydroxyoctanoyl-CoA <=> H+ + NADH + 3-Oxooctanoyl-CoA  (cytosol)
   Genes: gnl_DSMZ_unitig_0_quiver_consensus_2001733_2003865 or gnl_DSMZ_unitig_0_quiver_consensus_2122759_2124903
   KEGG R04745; MetaNetX MNXR100544

9. 3alpha,7alpha,24-trihydroxy-5beta-cholestanoyl-CoA:NAD+ oxidoreductase (rxn03287_c0), EC 1.1.1.35
   NAD + 3alpha,7alpha,24-Trihydroxy-5beta-cholestanoyl-CoA <=> H+ + NADH + 3alpha,7alpha-Dihydroxy-5beta-24-oxocholestanoyl-CoA  (cytosol)
   Genes: gnl_DSMZ_unitig_0_quiver_consensus_2001733_2003865 or gnl_DSMZ_unitig_0_quiver_consensus_2122759_2124903
   KEGG R04810; MetaNetX MNXR109134

10. 3alpha,7alpha,12alpha,24-tetrahydroxy-5beta-cholestanoyl-CoA:NAD+ oxidoreductase (rxn03289_c0), EC 1.1.1.35
   NAD + 3alpha,7alpha,12alpha,24-Tetrahydroxy-5beta-cholestanoyl-CoA <=> H+ + NADH + 3alpha,7alpha,12alpha-Trihydroxy-5beta-24-oxocholestanoyl-CoA  (cytosol)
   Genes: gnl_DSMZ_unitig_0_quiver_consensus_2001733_2003865 or gnl_DSMZ_unitig_0_quiver_consensus_2122759_2124903
   KEGG R04812; MetaNetX MNXR109136

11. 3alpha,7alpha,12alpha,24-tetrahydroxy-5beta-cholestanoyl-CoA:NAD+ oxidoreductase (rxn15495_c0), EC 1.1.1.35
   NAD + (24R,25R)-3alpha,7alpha,12alpha,24-Tetrahydroxy-5beta-cholestan-26- oyl-CoA <=> H+ + NADH + 3alpha,7alpha,12alpha-Trihydroxy-5beta-24-oxocholestanoyl-CoA  (cytosol)
   Genes: gnl_DSMZ_unitig_0_quiver_consensus_2001733_2003865 or gnl_DSMZ_unitig_0_quiver_consensus_2122759_2124903

12. (3S)-3-Hydroxyacyl-CoA:NAD+ oxidoreductase (rxn03860_c0), EC 1.1.1.35
   NAD + (Hydroxymethylphenyl)succinyl-CoA <=> H+ + NADH + Benzoylsuccinyl-CoA  (cytosol)
   Genes: gnl_DSMZ_unitig_0_quiver_consensus_2001733_2003865 or gnl_DSMZ_unitig_0_quiver_consensus_2122759_2124903
   KEGG R05575; MetaNetX MNXR109693

13. ethylene oxide hydrolase (rxn04074_c0), EC 3.3.2.10
   H2O + Ethylene oxide => 1,2-Ethanediol  (cytosol)
   Genes: gnl_DSMZ_unitig_0_quiver_consensus_3208315_3209244
   KEGG R05842; MetaNetX MNXR109878

14. (S)-3-hydroxyacyl-CoA:NAD+ oxidoreductase (rxn04750_c0), EC 1.1.1.35
   H+ + NADH + 3-Oxoadipyl-CoA => NAD + (3S)-3-Hydroxyadipyl-CoA  (cytosol)
   Genes: gnl_DSMZ_unitig_0_quiver_consensus_2001733_2003865 or gnl_DSMZ_unitig_0_quiver_consensus_2122759_2124903
   KEGG R06941; MetaNetX MNXR100555

15. 14,15-EET hydrolase (rxn04911_c0), EC 3.3.2.10
   H2O + 14,15-EET <=> 14,15-DHET  (cytosol)
   Genes: gnl_DSMZ_unitig_0_quiver_consensus_3208315_3209244
   KEGG R07108; MetaNetX MNXR110816

16. 11,12-EET hydrolase (rxn04912_c0), EC 3.3.2.10
   H2O + 11,12-EET <=> 11,12-DHET  (cytosol)
   Genes: gnl_DSMZ_unitig_0_quiver_consensus_3208315_3209244
   KEGG R07109; MetaNetX MNXR110817

17. 8,9-EET hydrolase (rxn04913_c0), EC 3.3.2.10
   H2O + 8,9-EET <=> 8,9-DHET  (cytosol)
   Genes: gnl_DSMZ_unitig_0_quiver_consensus_3208315_3209244
   KEGG R07110; MetaNetX MNXR110818

18. 5,6-EET hydrolase (rxn04914_c0), EC 3.3.2.10
   H2O + 5,6-EET <=> 5,6-DHET  (cytosol)
   Genes: gnl_DSMZ_unitig_0_quiver_consensus_3208315_3209244
   KEGG R07111; MetaNetX MNXR110819

19. (3S)-3-Hydroxyacyl-CoA:NAD+ oxidoreductase (rxn06037_c0), EC 1.1.1.35
   NAD + (S)-3-Hydroxyacyl-CoA <=> H+ + NADH + 3-Oxoacyl-CoA  (cytosol)
   Genes: gnl_DSMZ_unitig_0_quiver_consensus_2001733_2003865 or gnl_DSMZ_unitig_0_quiver_consensus_2122759_2124903
   KEGG R01778; MetaNetX MNXR100551

20. (S)-3-Hydroxytetradecanoyl-CoA:NAD+ oxidoreductase (rxn06777_c0), EC 1.1.1.35
   H+ + NADH + 3-Oxotetradecanoyl-CoA => NAD + (S)-3-Hydroxytetradecanoyl-CoA  (cytosol)
   Genes: gnl_DSMZ_unitig_0_quiver_consensus_2001733_2003865 or gnl_DSMZ_unitig_0_quiver_consensus_2122759_2124903
   KEGG R04739; MetaNetX MNXR100547

21. rxn07680 (rxn07680_c0), EC 1.1.1.35
   NAD + 3-Hydroxy-OPC8-CoA <=> H+ + NADH + 3-Oxo-OPC8-CoA  (cytosol)
   Genes: gnl_DSMZ_unitig_0_quiver_consensus_2001733_2003865 or gnl_DSMZ_unitig_0_quiver_consensus_2122759_2124903
   KEGG R07890; MetaNetX MNXR111473

22. rxn07684 (rxn07684_c0), EC 1.1.1.35
   NAD + 3-Hydroxy-OPC6-CoA <=> H+ + NADH + 3-Oxo-OPC6-CoA  (cytosol)
   Genes: gnl_DSMZ_unitig_0_quiver_consensus_2001733_2003865 or gnl_DSMZ_unitig_0_quiver_consensus_2122759_2124903
   KEGG R07894; MetaNetX MNXR111477

23. rxn07688 (rxn07688_c0), EC 1.1.1.35
   NAD + 3-Hydroxy-OPC4-CoA <=> H+ + NADH + 3-Oxo-OPC4-CoA  (cytosol)
   Genes: gnl_DSMZ_unitig_0_quiver_consensus_2001733_2003865 or gnl_DSMZ_unitig_0_quiver_consensus_2122759_2124903
   KEGG R07898; MetaNetX MNXR111481

24. 3-hydroxy-5-methylhex-4-enoyl-CoA:NAD+ oxidoreductase (rxn07883_c0), EC 1.1.1.35
   NAD + 3-Hydroxy-5-methylhex-4-enoyl-CoA <=> H+ + NADH + 5-Methyl-3-oxo-4-hexenoyl-CoA  (cytosol)
   Genes: gnl_DSMZ_unitig_0_quiver_consensus_2001733_2003865 or gnl_DSMZ_unitig_0_quiver_consensus_2122759_2124903
   KEGG R08094; MetaNetX MNXR111673

25. 3-hydroxyacyl-CoA dehydrogenase (3-oxooctadecanoyl-CoA) (rxn08700_c0), EC 1.1.1.35
   NAD + (S)-3-Hydroxyoctadecanoyl-CoA => H+ + NADH + 3-Oxostearoyl-CoA  (cytosol)
   Genes: gnl_DSMZ_unitig_0_quiver_consensus_2001733_2003865 or gnl_DSMZ_unitig_0_quiver_consensus_2122759_2124903

26. 3-Hydroxy-2-methylpropanoate:NAD+ oxidoreductase (rxn15510_c0), EC 1.1.1.35
   NAD + (2R)-3-hydroxy-2-methylpropanoate <=> H+ + NADH + (2S)-2-methyl-3-oxopropanoate  (cytosol)
   Genes: gnl_DSMZ_unitig_0_quiver_consensus_2001733_2003865 or gnl_DSMZ_unitig_0_quiver_consensus_2122759_2124903 or gnl_DSMZ_unitig_0_quiver_consensus_841034_841906

Genes: gnl_DSMZ_unitig_0_quiver_consensus_1513526_1514725, gnl_DSMZ_unitig_0_quiver_consensus_2000494_2001696, gnl_DSMZ_unitig_0_quiver_consensus_2124950_2126107, gnl_DSMZ_unitig_0_quiver_consensus_2321746_2320571, gnl_DSMZ_unitig_0_quiver_consensus_3199167_3200357, gnl_DSMZ_unitig_0_quiver_consensus_4998920_4997742, gnl_DSMZ_unitig_0_quiver_consensus_3199167_3200423, gnl_DSMZ_unitig_0_quiver_consensus_2001733_2003865, gnl_DSMZ_unitig_0_quiver_consensus_2122759_2124903, gnl_DSMZ_unitig_0_quiver_consensus_3208315_3209244, gnl_DSMZ_unitig_0_quiver_consensus_841034_841906